Gut microbiome atlas model msp_0340: Galactose metabolism
Organism: [Clostridium] leptum (metagenomic species pangenome msp_0340)
24 reactions.
The model file names no subsystems; reactions are grouped by the subsystem or pathway that their identifiers have in BiGG, VMH, KEGG or MetaCyc, so a group may be only a fragment of its pathway.

reaction | equation | compartment | EC | gene rule | PMID
UDPglucose 4-epimerase | UDP-glucose <=> UDP-galactose | cytosol | 5.1.3.2 | - | -
UDP-D-galactopyranose furanomutase | UDP-galactose <=> UDP-D-galacto-1,4-furanose | cytosol | 5.4.99.9 | - | -
UDPglucose:alpha-D-galactose-1-phosphate uridylyltransferase | UDP-glucose + D-Galactose 1-phosphate <=> UDP-galactose + Glucose-1-phosphate | cytosol | 2.7.7.12 | - | -
Galactosylglycerol galactohydrolase | H2O + Galactosylglycerol => Glycerol + Galactose | cytosol | 3.2.1.22 | - | -
ATP:D-galactose 1-phosphotransferase | ATP + Galactose => ADP + D-Galactose 1-phosphate | cytosol | 2.7.1.6 | - | -
D-Galactose:NAD+ 1-oxidoreductase | NADH + H+ + Galactose <=> NAD + Dulcose | cytosol | 1.1.1.21 | - | -
D-Galactose:NADP+ 1-oxidoreductase | NADPH + H+ + Galactose <=> NADP + Dulcose | cytosol | 1.1.1.21 | - | -
1-alpha-D-Galactosyl-myo-inositol galactohydrolase | H2O + Galactinol => Galactose + L-Inositol | cytosol | 3.2.1.22 | - | -
Epimelibiose galactohydrolase | H2O + Epimelibiose => Galactose + D-Mannose | cytosol | 3.2.1.22 | - | -
Melibiitol galactohydrolase | H2O + Melibiitol => Galactose + Sorbitol | cytosol | 3.2.1.22 | - | -
a-galactosidase (stachyose) | H2O + Stachyose => Galactose + Melitose | cytosol | 3.2.1.22 | - | -
Raffinose galactohydrolase | H2O + Melitose => Sucrose + Galactose | cytosol | 3.2.1.22 | - | -
alpha-D-Glucoside glucohydrolase | H2O + Sucrose => D-Glucose + D-Fructose | cytosol | 3.2.1.20, 3.2.1.26, 3.2.1.48 | - | -
Raffinose fructohydrolase | H2O + Melitose => D-Fructose + Melibiose | cytosol | 3.2.1.26 | - | -
alpha-D-Glucoside glucohydrolase | H2O + Melibiose => D-Glucose + Galactose | cytosol | 3.2.1.20, 3.2.1.22 | - | -
Stachyose fructohydrolase | H2O + Stachyose => D-Fructose + Manninotriose | cytosol | 3.2.1.26 | - | -
rxn03838 | H2O + Manninotriose => Galactose + Melibiose | cytosol | 3.2.1.22 | - | -
Galactitol-1-phosphate:NAD oxidoreductase | NAD + Galactitol 1-phosphate <=> NADH + H+ + D-Tagatose 6-phosphate | cytosol | 1.1.1.251 | - | -
ATP:D-tagatose-6-phosphate 1-phosphotransferase | ATP + D-Tagatose 6-phosphate => ADP + D-Tagatose 1,6-biphosphate | cytosol | 2.7.1.11, 2.7.1.144, 2.7.1.145, 2.7.1.56 | - | -
D-Tagatose 1,6-bisphosphate triosephosphate lyase | D-Tagatose 1,6-biphosphate <=> Glycerone-phosphate + Glyceraldehyde3-phosphate | cytosol | 4.1.2.40 | - | -
ITP:D-Tagatose 6-phosphate 1-phosphotransferase | ITP + D-Tagatose 6-phosphate <=> IDP + D-Tagatose 1,6-biphosphate | cytosol | 2.7.1.11 | - | -
CTP:D-Tagatose 6-phosphate 1-phosphotransferase | CTP + D-Tagatose 6-phosphate => CDP + D-Tagatose 1,6-biphosphate | cytosol | 2.7.1.11 | - | -
UTP:D-Tagatose 6-phosphate 1-phosphotransferase | UTP + D-Tagatose 6-phosphate => UDP + D-Tagatose 1,6-biphosphate | cytosol | 2.7.1.11 | - | -
Protein-N(pai)-phosphohistidine:N-Acetyl-D-galactosamine | H+ + N-Acetyl-D-chondrosamine + Protein N-pros-phosphohistidine => N-Acetyl-D-galactosamine 6-phosphate + Protein histidine | cytosol | 2.7.1.69 | - | -